# Carbon metabolism - Dechloromonas sp. TW-R-39-2
KEGG pathway dech01200
Organism: Dechloromonas sp. TW-R-39-2 (Prokaryotes > Bacteria > Betaproteobacteria > Dechloromonas)
Genes are placed on KEGG's reference pathway by orthology. The organism may not use every step.
Class: Pathway map

Carbon metabolism is the most basic aspect of life. This map presents an overall view of central carbon metabolism, where the number of carbons is shown for each compound denoted by a circle, excluding a cofactor (CoA, CoM, THF, or THMPT) that is replaced by an asterisk. The map contains carbon utilization pathways of glycolysis (map00010), pentose phosphate pathway (map00030), and citrate cycle (map00020), and six known carbon fixation pathways (map00710 and map00720) as well as some pathways of methane metabolism (map00680). The six carbon fixation pathways are: (1) reductive pentose phosphate cycle (Calvin cycle) in plants and cyanobacteria that perform oxygenic photosynthesis, (2) reductive citrate cycle in photosynthetic green sulfur bacteria and some chemolithoautotrophs, (3) 3-hydroxypropionate bi-cycle in photosynthetic green nonsulfur bacteria, two variants of 4-hydroxybutyrate pathways in Crenarchaeota called (4) hydroxypropionate-hydroxybutyrate cycle and (5) dicarboxylate-hydroxybutyrate cycle, and (6) reductive acetyl-CoA pathway in methanogenic bacteria.

## Citrate cycle (TCA cycle, Krebs cycle) (module M00009, complete in this genome)
1. Acetyl-CoA + Oxaloacetate <=> Citrate. Citrate + CoA <=> Acetyl-CoA + H2O + Oxaloacetate (R00351, EC 2.3.3.1). Catalysed by citrate synthase: gltA (GBK02_08295).
2. Citrate => Isocitrate. Citrate <=> cis-Aconitate + H2O (R01325, EC 4.2.1.3). Catalysed by aconitate hydratase 2 / 2-methylisocitrate dehydratase: acnB (GBK02_08180). Then: Isocitrate <=> cis-Aconitate + H2O (R01900, EC 4.2.1.3). Catalysed by aconitate hydratase 2 / 2-methylisocitrate dehydratase: acnB. Alternatively: Citrate <=> Isocitrate (R01324, EC 4.2.1.3). Catalysed by aconitate hydratase 2 / 2-methylisocitrate dehydratase: acnB.
3. Isocitrate => 2-Oxoglutarate. Isocitrate + NADP+ <=> Oxalosuccinate + NADPH + H+ (R01899, EC 1.1.1.42). Catalysed by isocitrate dehydrogenase: GBK02_06595, GBK02_06600. Then: Oxalosuccinate <=> 2-Oxoglutarate + CO2 (R00268, EC 1.1.1.42). Catalysed by isocitrate dehydrogenase: GBK02_06595, GBK02_06600. Alternatively: Isocitrate + NADP+ <=> 2-Oxoglutarate + CO2 + NADPH + H+ (R00267, EC 1.1.1.42). Catalysed by isocitrate dehydrogenase: GBK02_06595, GBK02_06600.
4. 2-Oxoglutarate + Enzyme N6-(lipoyl)lysine => [Dihydrolipoyllysine-residue succinyltransferase] S-succinyldihydrolipoyllysine. 2-Oxoglutarate + Thiamin diphosphate <=> 3-Carboxy-1-hydroxypropyl-ThPP + CO2 (R00621, EC 1.2.4.2). Catalysed by 2-oxoglutarate dehydrogenase E1 component: GBK02_08300. Then: 3-Carboxy-1-hydroxypropyl-ThPP + Enzyme N6-(lipoyl)lysine <=> [Dihydrolipoyllysine-residue succinyltransferase] S-succinyldihydrolipoyllysine + Thiamin diphosphate (R03316, EC 1.2.4.2). Catalysed by 2-oxoglutarate dehydrogenase E1 component: GBK02_08300. Alternatively: 2-Oxoglutarate + Enzyme N6-(lipoyl)lysine <=> [Dihydrolipoyllysine-residue succinyltransferase] S-succinyldihydrolipoyllysine + CO2 (R01700, EC 1.2.4.2). Catalysed by 2-oxoglutarate dehydrogenase E1 component: GBK02_08300.
5. [Dihydrolipoyllysine-residue succinyltransferase] S-succinyldihydrolipoyllysine => Succinyl-CoA + Enzyme N6-(dihydrolipoyl)lysine. Succinyl-CoA + Enzyme N6-(dihydrolipoyl)lysine <=> CoA + [Dihydrolipoyllysine-residue succinyltransferase] S-succinyldihydrolipoyllysine (R02570, EC 2.3.1.61). Catalysed by 2-oxoglutarate dehydrogenase E2 component (dihydrolipoamide succinyltransferase): odhB (GBK02_08305).
6. Enzyme N6-(dihydrolipoyl)lysine => Enzyme N6-(lipoyl)lysine. Enzyme N6-(dihydrolipoyl)lysine + NAD+ <=> Enzyme N6-(lipoyl)lysine + NADH + H+ (R07618, EC 1.8.1.4). Catalysed by dihydrolipoyl dehydrogenase: lpdA (GBK02_05505), lpdA (GBK02_08310).
7. Succinyl-CoA <=> Succinate. ATP + Succinate + CoA <=> ADP + Orthophosphate + Succinyl-CoA (R00405, EC 6.2.1.5). Catalysed by succinyl-CoA synthetase alpha subunit: sucD (GBK02_14820); succinyl-CoA synthetase beta subunit: sucC (GBK02_14825).
8. Succinate <=> Fumarate. Quinone + Succinate <=> Hydroquinone + Fumarate (R02164, EC 1.3.5.1). Catalysed by succinate dehydrogenase flavoprotein subunit: sdhA (GBK02_08280); succinate dehydrogenase iron-sulfur subunit: sdhB (GBK02_08285); succinate dehydrogenase cytochrome b subunit: sdhC (GBK02_08270); succinate dehydrogenase membrane anchor subunit: sdhD (GBK02_08275).
9. Fumarate <=> (S)-Malate. (S)-Malate <=> Fumarate + H2O (R01082, EC 4.2.1.2). Catalysed by fumarate hydratase, class I: GBK02_08590.
10. (S)-Malate <=> Oxaloacetate. (S)-Malate + NAD+ <=> Oxaloacetate + NADH + H+ (R00342, EC 1.1.1.37). Catalysed by malate dehydrogenase: GBK02_08260.

## Glycolysis, core module involving three-carbon compounds (module M00002, complete in this genome)
1. Glycerone phosphate <=> D-Glyceraldehyde 3-phosphate. D-Glyceraldehyde 3-phosphate <=> Glycerone phosphate (R01015, EC 5.3.1.1). Catalysed by triosephosphate isomerase (TIM): GBK02_13470.
2. D-Glyceraldehyde 3-phosphate <=> 3-Phospho-D-glyceroyl phosphate. D-Glyceraldehyde 3-phosphate + Orthophosphate + NAD+ <=> 3-Phospho-D-glyceroyl phosphate + NADH + H+ (R01061, EC 1.2.1.12). Catalysed by glyceraldehyde 3-phosphate dehydrogenase (phosphorylating): gap (GBK02_16070).
3. 3-Phospho-D-glyceroyl phosphate <=> 3-Phospho-D-glycerate. ATP + 3-Phospho-D-glycerate <=> ADP + 3-Phospho-D-glyceroyl phosphate (R01512, EC 2.7.2.3). Catalysed by phosphoglycerate kinase: pgk (GBK02_16085).
4. 3-Phospho-D-glycerate <=> 2-Phospho-D-glycerate. 2-Phospho-D-glycerate <=> 3-Phospho-D-glycerate (R01518, EC 5.4.2.11, 5.4.2.12). Catalysed by 2,3-bisphosphoglycerate-independent phosphoglycerate mutase: GBK02_03420; 2,3-bisphosphoglycerate-dependent phosphoglycerate mutase: GBK02_05010.
5. 2-Phospho-D-glycerate <=> Phosphoenolpyruvate. 2-Phospho-D-glycerate <=> Phosphoenolpyruvate + H2O (R00658, EC 4.2.1.11). Catalysed by enolase 1/2/3: GBK02_10505.
6. Phosphoenolpyruvate => Pyruvate. ATP + Pyruvate <=> ADP + Phosphoenolpyruvate (R00200, EC 2.7.1.40). Catalysed by pyruvate kinase: pyk (GBK02_16090).

## Glycine cleavage system (module M00621, complete in this genome)
1. Glycine + Lipoylprotein <=> [Protein]-S8-aminomethyldihydrolipoyllysine + CO2 (R03425, EC 1.4.4.2). Catalysed by glycine cleavage system P protein (glycine dehydrogenase): gcvP (GBK02_11390).
2. [Protein]-S8-aminomethyldihydrolipoyllysine + Tetrahydrofolate <=> Dihydrolipoylprotein + 5,10-Methylenetetrahydrofolate + Ammonia (R04125, EC 2.1.2.10). Catalysed by glycine cleavage system T protein (aminomethyltransferase): gcvT (GBK02_11380).
3. Dihydrolipoylprotein => Lipoylprotein. Dihydrolipoylprotein + NAD+ <=> Lipoylprotein + NADH + H+ (R03815, EC 1.8.1.4). Catalysed by dihydrolipoyl dehydrogenase: lpdA.
4. From the substrate of step 2: Glycine + Tetrahydrofolate => Ammonia + 5,10-Methylenetetrahydrofolate. Glycine + Tetrahydrofolate + NAD+ <=> 5,10-Methylenetetrahydrofolate + Ammonia + CO2 + NADH + H+ (R01221, EC 1.4.1.27). Catalysed by glycine cleavage system P protein (glycine dehydrogenase): gcvP; dihydrolipoyl dehydrogenase: lpdA; glycine cleavage system T protein (aminomethyltransferase): gcvT; glycine cleavage system H protein: gcvH (GBK02_11385).

## Pyruvate oxidation, pyruvate => acetyl-CoA (module M00307, complete in this genome)
1. Pyruvate + Thiamin diphosphate => 2-(alpha-Hydroxyethyl)thiamine diphosphate. Pyruvate + Thiamin diphosphate <=> 2-(alpha-Hydroxyethyl)thiamine diphosphate + CO2 (R00014, EC 1.2.4.1). Catalysed by pyruvate dehydrogenase E1 component: aceE (GBK02_05495).
2. 2-(alpha-Hydroxyethyl)thiamine diphosphate + Enzyme N6-(lipoyl)lysine <=> [Dihydrolipoyllysine-residue acetyltransferase] S-acetyldihydrolipoyllysine + Thiamin diphosphate (R03270, EC 1.2.4.1). Catalysed by pyruvate dehydrogenase E1 component: aceE.
3. [Dihydrolipoyllysine-residue acetyltransferase] S-acetyldihydrolipoyllysine => Acetyl-CoA + Enzyme N6-(dihydrolipoyl)lysine. Acetyl-CoA + Enzyme N6-(dihydrolipoyl)lysine <=> CoA + [Dihydrolipoyllysine-residue acetyltransferase] S-acetyldihydrolipoyllysine (R02569, EC 2.3.1.12). Catalysed by pyruvate dehydrogenase E2 component (dihydrolipoyllysine-residue acetyltransferase): aceF (GBK02_05500).
* Alternative to steps 1-3: Pyruvate => Acetyl-CoA. Pyruvate + CoA + NAD+ <=> Acetyl-CoA + CO2 + NADH + H+ (R00209, EC 1.2.1.104). Catalysed by pyruvate dehydrogenase E1 component: aceE; dihydrolipoyl dehydrogenase: lpdA; pyruvate dehydrogenase E2 component (dihydrolipoyllysine-residue acetyltransferase): aceF. Alternatively: 2 Reduced ferredoxin + Acetyl-CoA + CO2 + 2 H+ <=> 2 Oxidized ferredoxin + Pyruvate + CoA (R01196, EC 1.2.7.1). Catalysed by pyruvate-ferredoxin/flavodoxin oxidoreductase: nifJ (GBK02_08395). Alternatively: Pyruvate + CoA + Oxidized flavodoxin <=> Acetyl-CoA + CO2 + Reduced flavodoxin (R10866, EC 1.2.8.1). Catalysed by pyruvate-ferredoxin/flavodoxin oxidoreductase: nifJ.
4. Enzyme N6-(dihydrolipoyl)lysine => Enzyme N6-(lipoyl)lysine. Reaction R07618 (lpdA), as in step 6 of module M00009.

## Cysteine biosynthesis, serine => cysteine (module M00021, complete in this genome)
1. L-Serine => O-Acetyl-L-serine. L-Serine + Acetyl-CoA <=> O-Acetyl-L-serine + CoA (R00586, EC 2.3.1.30). Catalysed by serine O-acetyltransferase: cysE (GBK02_09690).
2. O-Acetyl-L-serine + Hydrogen sulfide => L-Cysteine. O-Acetyl-L-serine + Hydrogen sulfide <=> L-Cysteine + Acetate (R00897, EC 2.5.1.47). Catalysed by cysteine synthase: cysK (GBK02_01450).

## Phosphate acetyltransferase-acetate kinase pathway, acetyl-CoA => acetate (module M00579, complete in this genome)
1. Acetyl-CoA <=> Acetyl phosphate. Acetyl-CoA + Orthophosphate <=> CoA + Acetyl phosphate (R00230, EC 2.3.1.8). Catalysed by phosphate acetyltransferase: GBK02_13375.
2. Acetyl phosphate <=> Acetate. ATP + Acetate <=> ADP + Acetyl phosphate (R00315, EC 2.7.2.1). Catalysed by acetate kinase: GBK02_07640, GBK02_13380.

## Reductive pentose phosphate cycle (Calvin cycle) (module M00165, partly present)
1. CO2 + D-Ribulose 1,5-bisphosphate => 3-Phospho-D-glycerate. Reaction R00024. No gene is listed for this step.
2. 3-Phospho-D-glycerate <=> 3-Phospho-D-glyceroyl phosphate. Reaction R01512 (pgk), as in step 3 of module M00002.
3. 3-Phospho-D-glyceroyl phosphate <=> D-Glyceraldehyde 3-phosphate. Reaction R01061 (gap), as in step 2 of module M00002.
4. D-Glyceraldehyde 3-phosphate <=> Glycerone phosphate. Reaction R01015 (GBK02_13470), as in step 1 of module M00002.
5. D-Glyceraldehyde 3-phosphate + Glycerone phosphate <=> D-Fructose 1,6-bisphosphate. D-Fructose 1,6-bisphosphate <=> Glycerone phosphate + D-Glyceraldehyde 3-phosphate (R01068, EC 4.1.2.13). Catalysed by fructose-bisphosphate aldolase, class II: GBK02_16095.
6. D-Fructose 1,6-bisphosphate => D-Fructose 6-phosphate. D-Fructose 1,6-bisphosphate + H2O <=> D-Fructose 6-phosphate + Orthophosphate (R00762, EC 3.1.3.11). Catalysed by fructose-1,6-bisphosphatase I: GBK02_16055.
7. D-Fructose 6-phosphate + D-Glyceraldehyde 3-phosphate <=> D-Erythrose 4-phosphate + D-Xylulose 5-phosphate (R01067, EC 2.2.1.1). Catalysed by transketolase: tkt (GBK02_16065).
8. D-Erythrose 4-phosphate + Glycerone phosphate => Sedoheptulose 1,7-bisphosphate. Sedoheptulose 1,7-bisphosphate <=> Glycerone phosphate + D-Erythrose 4-phosphate (R01829, EC 4.1.2.13). Catalysed by fructose-bisphosphate aldolase, class II: GBK02_16095.
9. From the product of step 7: D-Erythrose 4-phosphate + D-Fructose 6-phosphate <=> Sedoheptulose 7-phosphate + D-Glyceraldehyde 3-phosphate. Reaction R08575. No gene is listed for this step.
10. From the product of step 8: Sedoheptulose 1,7-bisphosphate => Sedoheptulose 7-phosphate. Reaction R01845. No gene is listed for this step.
11. Sedoheptulose 7-phosphate + D-Glyceraldehyde 3-phosphate <=> D-Ribose 5-phosphate + D-Xylulose 5-phosphate (R01641, EC 2.2.1.1). Catalysed by transketolase: tkt.
12. D-Ribose 5-phosphate <=> D-Ribulose 5-phosphate (R01056, EC 5.3.1.6). Catalysed by ribose 5-phosphate isomerase A: rpiA (GBK02_15805).
13. From the product of step 11: D-Xylulose 5-phosphate <=> D-Ribulose 5-phosphate. D-Ribulose 5-phosphate <=> D-Xylulose 5-phosphate (R01529, EC 5.1.3.1). Catalysed by ribulose-phosphate 3-epimerase: GBK02_15365.
14. D-Ribulose 5-phosphate => D-Ribulose 1,5-bisphosphate. Reaction R01523. No gene is listed for this step.

## Glycolysis (Embden-Meyerhof pathway), glucose => pyruvate (module M00001, partly present)
1. alpha-D-Glucose => alpha-D-Glucose 6-phosphate. Reaction R01786 or R02189 or R09085. No gene is listed for this step.
2. alpha-D-Glucose 6-phosphate <=> D-Fructose 6-phosphate (R13199, EC 5.3.1.9). Catalysed by glucose-6-phosphate isomerase: GBK02_04960.
3. D-Fructose 6-phosphate => D-Fructose 1,6-bisphosphate. ATP + D-Fructose 6-phosphate <=> ADP + D-Fructose 1,6-bisphosphate (R00756, EC 2.7.1.11). Catalysed by ATP-dependent phosphofructokinase / diphosphate-dependent phosphofructokinase: GBK02_06235.
4. D-Fructose 1,6-bisphosphate <=> Glycerone phosphate + D-Glyceraldehyde 3-phosphate. Reaction R01068 (GBK02_16095), as in step 5 of module M00165.
5. Glycerone phosphate <=> D-Glyceraldehyde 3-phosphate. Reaction R01015 (GBK02_13470), as in step 1 of module M00002.
6. D-Glyceraldehyde 3-phosphate <=> 3-Phospho-D-glyceroyl phosphate. Reaction R01061 (gap), as in step 2 of module M00002.
7. 3-Phospho-D-glyceroyl phosphate <=> 3-Phospho-D-glycerate. Reaction R01512 (pgk), as in step 3 of module M00002.
8. 3-Phospho-D-glycerate <=> 2-Phospho-D-glycerate. Reaction R01518 (GBK02_03420, GBK02_05010), as in step 4 of module M00002.
9. 2-Phospho-D-glycerate <=> Phosphoenolpyruvate. Reaction R00658 (GBK02_10505), as in step 5 of module M00002.
10. Phosphoenolpyruvate => Pyruvate. Reaction R00200 (pyk), as in step 6 of module M00002.

## Reductive citrate cycle (Arnon-Buchanan cycle) (module M00173, partly present)
1. Acetyl-CoA <=> Pyruvate. Reaction R01196 (nifJ), as in the alternative to steps 1-3 of module M00307. Alternatively: Reaction R10866 (nifJ), as in the alternative to steps 1-3 of module M00307.
2. Pyruvate => Phosphoenolpyruvate. ATP + Pyruvate + H2O <=> AMP + Phosphoenolpyruvate + Orthophosphate (R00199, EC 2.7.9.2). Catalysed by pyruvate, water dikinase: ppsA (GBK02_11665).
3. Phosphoenolpyruvate => Oxaloacetate. Orthophosphate + Oxaloacetate <=> H2O + Phosphoenolpyruvate + CO2 (R00345, EC 4.1.1.31). Catalysed by phosphoenolpyruvate carboxylase: GBK02_09660.
4. Oxaloacetate <=> (S)-Malate. Reaction R00342 (GBK02_08260), as in step 10 of module M00009.
5. (S)-Malate <=> Fumarate. Reaction R01082 (GBK02_08590), as in step 9 of module M00009.
6. Fumarate <=> Succinate. Reaction R02164 (sdhA, sdhB, sdhC, sdhD), as in step 8 of module M00009.
7. Succinate <=> Succinyl-CoA. Reaction R00405 (sucD, sucC), as in step 7 of module M00009.
8. Succinyl-CoA <=> 2-Oxoglutarate. Reaction R01197. No gene is listed for this step.
9. 2-Oxoglutarate <=> Isocitrate. Reaction R00267 (GBK02_06595, GBK02_06600), as in step 3 of module M00009.
10. Isocitrate => cis-Aconitate. Reaction R01900 (acnB), as in step 2 of module M00009.
11. cis-Aconitate => Citrate. Reaction R01325 (acnB), as in step 2 of module M00009.
12. Citrate => (3S)-Citryl-CoA. Reaction R01322. No gene is listed for this step.
13. (3S)-Citryl-CoA => Oxaloacetate + Acetyl-CoA. Reaction R00354. No gene is listed for this step.

## Formaldehyde assimilation, serine pathway (module M00346, partly present)
1. Glycine => L-Serine. 5,10-Methylenetetrahydrofolate + Glycine + H2O <=> Tetrahydrofolate + L-Serine (R00945, EC 2.1.2.1). Catalysed by glycine hydroxymethyltransferase: GBK02_05015.
2. L-Serine => Hydroxypyruvate. Reaction R00588. No gene is listed for this step.
3. Hydroxypyruvate => D-Glycerate. D-Glycerate + NAD+ <=> Hydroxypyruvate + NADH + H+ (R01388, EC 1.1.1.29). Catalysed by glycerate dehydrogenase: GBK02_05385.
4. D-Glycerate => 2-Phospho-D-glycerate. D-Glycerate + ATP <=> 2-Phospho-D-glycerate + ADP (R08572, EC 2.7.1.165). Catalysed by glycerate 2-kinase: GBK02_05725.
5. 2-Phospho-D-glycerate <=> Phosphoenolpyruvate. Reaction R00658 (GBK02_10505), as in step 5 of module M00002.
6. Phosphoenolpyruvate => Oxaloacetate. Reaction R00345 (GBK02_09660), as in step 3 of module M00173.
7. Oxaloacetate <=> (S)-Malate. Reaction R00342 (GBK02_08260), as in step 10 of module M00009.
8. (S)-Malate => L-Malyl-CoA. Reaction R01256. No gene is listed for this step.
9. L-Malyl-CoA <=> Glyoxylate. Reaction R00473. No gene is listed for this step.
10. Glyoxylate => Glycine. Reaction R00588. No gene is listed for this step.

## Serine biosynthesis, glycerate-3P => serine (module M00020, partly present)
1. 3-Phospho-D-glycerate => 3-Phosphonooxypyruvate. Reaction R01513. No gene is listed for this step.
2. 3-Phosphonooxypyruvate => O-Phospho-L-serine. O-Phospho-L-serine + 2-Oxoglutarate <=> 3-Phosphonooxypyruvate + L-Glutamate (R04173, EC 2.6.1.52). Catalysed by phosphoserine aminotransferase: serC (GBK02_12600).
3. O-Phospho-L-serine => L-Serine. O-Phospho-L-serine + H2O <=> L-Serine + Orthophosphate (R00582, EC 3.1.3.3). Catalysed by phosphoserine phosphatase: serB (GBK02_09750); phosphoserine / homoserine phosphotransferase: thrH (GBK02_02075).

## Propanoyl-CoA metabolism, propanoyl-CoA => succinyl-CoA (module M00741, partly present)
1. Propanoyl-CoA => (S)-Methylmalonyl-CoA. ATP + Propanoyl-CoA + HCO3- <=> ADP + Orthophosphate + (S)-Methylmalonyl-CoA (R01859, EC 6.4.1.3). Catalysed by propionyl-CoA carboxylase alpha subunit: GBK02_00985; propionyl-CoA carboxylase beta subunit: GBK02_00990.
2. (S)-Methylmalonyl-CoA => (R)-Methylmalonyl-CoA. Reaction R02765. No gene is listed for this step.
3. (R)-Methylmalonyl-CoA <=> Succinyl-CoA (R00833, EC 5.4.99.2). Catalysed by methylmalonyl-CoA mutase: scpA (GBK02_01000).

## Further reactions
* Acetyl-CoA => Malonyl-CoA. ATP + Acetyl-CoA + HCO3- <=> ADP + Orthophosphate + Malonyl-CoA (R00742, EC 6.4.1.2). Catalysed by acetyl-CoA carboxylase, biotin carboxylase subunit: accC (GBK02_00710); acetyl-CoA carboxylase carboxyl transferase subunit alpha: GBK02_13840; acetyl-CoA carboxylase carboxyl transferase subunit beta: GBK02_13685; acetyl-CoA carboxylase biotin carboxyl carrier protein: GBK02_00715.
* 3-Hydroxypropionyl-CoA => Propenoyl-CoA. 3-Hydroxypropionyl-CoA <=> Propenoyl-CoA + H2O (R03045, EC 4.2.1.17). Catalysed by 3-hydroxyacyl-CoA dehydrogenase / enoyl-CoA hydratase / 3-hydroxybutyryl-CoA epimerase: GBK02_12095.
* Crotonoyl-CoA <=> (S)-3-Hydroxybutanoyl-CoA. (S)-3-Hydroxybutanoyl-CoA <=> Crotonoyl-CoA + H2O (R03026, EC 4.2.1.17). Catalysed by 3-hydroxyacyl-CoA dehydrogenase / enoyl-CoA hydratase / 3-hydroxybutyryl-CoA epimerase: GBK02_12095.
* (S)-3-Hydroxybutanoyl-CoA <=> Acetoacetyl-CoA. (S)-3-Hydroxybutanoyl-CoA + NAD+ <=> Acetoacetyl-CoA + NADH + H+ (R01975, EC 1.1.1.35). Catalysed by 3-hydroxyacyl-CoA dehydrogenase / enoyl-CoA hydratase / 3-hydroxybutyryl-CoA epimerase: GBK02_12095; 3-hydroxyacyl-CoA dehydrogenase: GBK02_12085.
* Acetoacetyl-CoA <=> Acetyl-CoA. 2 Acetyl-CoA <=> CoA + Acetoacetyl-CoA (R00238, EC 2.3.1.9). Catalysed by acetyl-CoA C-acetyltransferase: GBK02_02220, GBK02_07065, GBK02_12105.
* Acetoacetyl-CoA <=> (R)-3-Hydroxybutanoyl-CoA. (R)-3-Hydroxybutanoyl-CoA + NADP+ <=> Acetoacetyl-CoA + NADPH + H+ (R01977, EC 1.1.1.36). Catalysed by acetoacetyl-CoA reductase: phbB (GBK02_09475), phbB (GBK02_09480).
* (R)-3-Hydroxybutanoyl-CoA <=> Crotonoyl-CoA. (R)-3-Hydroxybutanoyl-CoA <=> Crotonoyl-CoA + H2O (R03027, EC 4.2.1.55). Catalysed by 3-hydroxybutyryl-CoA dehydratase: GBK02_15250.
* Hydrogen peroxide => Oxygen. 2 Hydrogen peroxide <=> Oxygen + 2 H2O (R00009, EC 1.11.1.6). Catalysed by catalase: GBK02_04685.
* Acetate => Acetyl-CoA. ATP + Acetate + CoA <=> AMP + Diphosphate + Acetyl-CoA (R00235, EC 6.2.1.1). Catalysed by acetyl-CoA synthetase: acs (GBK02_08600).
* 10-Formyltetrahydrofolate => 5,10-Methenyltetrahydrofolate. 5,10-Methenyltetrahydrofolate + H2O <=> 10-Formyltetrahydrofolate + H+ (R01655, EC 3.5.4.9). Catalysed by methylenetetrahydrofolate dehydrogenase (NADP+) / methenyltetrahydrofolate cyclohydrolase: folD (GBK02_05480).
* 5,10-Methenyltetrahydrofolate => 5,10-Methylenetetrahydrofolate. 5,10-Methylenetetrahydrofolate + NADP+ <=> 5,10-Methenyltetrahydrofolate + NADPH (R01220, EC 1.5.1.5). Catalysed by methylenetetrahydrofolate dehydrogenase (NADP+) / methenyltetrahydrofolate cyclohydrolase: folD.
* 5,10-Methylenetetrahydrofolate => 5-Methyltetrahydrofolate. 5-Methyltetrahydrofolate + NAD+ <=> 5,10-Methylenetetrahydrofolate + NADH + H+ (R07168, EC 1.5.1.54). Catalysed by methylenetetrahydrofolate reductase (NADH): metF (GBK02_03130).
* Propanoyl-CoA => Propenoyl-CoA. Electron-transferring flavoprotein + Propanoyl-CoA <=> Reduced electron-transferring flavoprotein + Propenoyl-CoA (R04432, EC 1.3.8.1). Catalysed by butyryl-CoA dehydrogenase: GBK02_02210.
* (S)-Malate <=> Pyruvate + CO2. (S)-Malate + NADP+ <=> Pyruvate + CO2 + NADPH + H+ (R00216, EC 1.1.1.40). Catalysed by malate dehydrogenase (oxaloacetate-decarboxylating)(NADP+): GBK02_00735, GBK02_05355.
* D-Ribose 5-phosphate <=> 5-Phospho-alpha-D-ribose 1-diphosphate. ATP + D-Ribose 5-phosphate <=> AMP + 5-Phospho-alpha-D-ribose 1-diphosphate (R01049, EC 2.7.6.1). Catalysed by ribose-phosphate pyrophosphokinase: prs (GBK02_16520).
* (Z)-But-2-ene-1,2,3-tricarboxylate <=> (2S,3R)-3-Hydroxybutane-1,2,3-tricarboxylate. (2S,3R)-3-Hydroxybutane-1,2,3-tricarboxylate <=> (Z)-But-2-ene-1,2,3-tricarboxylate + H2O (R04425, EC 4.2.1.99). Catalysed by aconitate hydratase 2 / 2-methylisocitrate dehydratase: acnB.
* Isocitrate => Glyoxylate. Isocitrate <=> Succinate + Glyoxylate (R00479, EC 4.1.3.1). Catalysed by isocitrate/methylisocitrate lyase: aceA (GBK02_06695).
* Butanoyl-CoA => Crotonoyl-CoA. Butanoyl-CoA + FAD <=> FADH2 + Crotonoyl-CoA (R01175, EC 1.3.8.1). Catalysed by butyryl-CoA dehydrogenase: GBK02_02210.
* (S)-3-Hydroxybutanoyl-CoA <=> Acetoacetyl-CoA. (S)-3-Hydroxybutanoyl-CoA + NADP+ <=> Acetoacetyl-CoA + NADPH + H+ (R01976, EC 1.1.1.157). Catalysed by 3-hydroxybutyryl-CoA dehydrogenase: paaC (GBK02_02625).
* 2-Oxoglutarate => Succinyl-CoA. 2-Oxoglutarate + CoA + NAD+ <=> Succinyl-CoA + CO2 + NADH + H+ (R08549, EC 1.2.1.105). Catalysed by 2-oxoglutarate dehydrogenase E1 component: GBK02_08300; dihydrolipoyl dehydrogenase: lpdA; 2-oxoglutarate dehydrogenase E2 component (dihydrolipoamide succinyltransferase): odhB.
* alpha-D-Glucose 6-phosphate <=> beta-D-Fructose 6-phosphate (R02740, EC 5.3.1.9). Catalysed by glucose-6-phosphate isomerase: GBK02_04960.
* L-Serine => Ammonia + Pyruvate. L-Serine <=> Pyruvate + Ammonia (R00220, EC 4.3.1.19). Catalysed by threonine dehydratase: ilvA (GBK02_01435).
* Formate => CO2. Formate + NAD+ <=> H+ + CO2 + NADH (R00519, EC 1.17.1.9). Catalysed by formate dehydrogenase major subunit: GBK02_00380; formate dehydrogenase iron-sulfur subunit: GBK02_00375; formate dehydrogenase subunit gamma: GBK02_00365.

## Modules complete in this genome
* Cysteine biosynthesis, serine => cysteine (M00021)
* Citrate cycle, first carbon oxidation, oxaloacetate => 2-oxoglutarate (M00010)
* Citrate cycle, second carbon oxidation, 2-oxoglutarate => oxaloacetate (M00011)
* Glyoxylate cycle (M00012)
* Glycolysis, core module involving three-carbon compounds (M00002)
* PRPP biosynthesis, ribose-5P => PRPP (M00005)
* Citrate cycle (TCA cycle, Krebs cycle) (M00009)
* Glycine cleavage system (M00621)
* Phosphate acetyltransferase-acetate kinase pathway, acetyl-CoA => acetate (M00579)
* CAM (Crassulacean acid metabolism), dark (M00168)
* Pyruvate oxidation, pyruvate => acetyl-CoA (M00307)
